Cell wall in an organism or community that the file does not name
Subsystem of C_comes (behzadk/ParaGEM), a genome-scale metabolic model of an organism or community that the file does not name. It holds 8 reactions.
The model file names no subsystems; reactions are grouped by the subsystem or pathway that their identifiers have in BiGG, VMH, KEGG or MetaCyc, so a group may be only a fragment of its pathway.

reaction | equation | compartment | EC | gene rule | PMID
Lipoteichoic acid synthesis  n24   linked  glucose substituted | 2400 UDPglucose + 2400 CDPglycerol + Diglucosyl 1 2 diacylglycerol -> 2400 CMP + 4800 H+ + 2400 UDP + Lipoteichoic acid n24 linked glucose substituted | cytosol | - | - | -
Lipoteichoic acid synthesis  n24   linked  N acetylglucosamine substituted | 2400 UDP-N-acetyl-D-glucosamine + 2400 CDPglycerol + Diglucosyl 1 2 diacylglycerol -> 2400 CMP + 4800 H+ + 2400 UDP + Lipoteichoic acid n24 linked N acetyl D glucosamine | cytosol | - | - | -
Lipoteichoic acid synthesis  n24   unliked  D alanine substituted | 2400 D-Alanine + 2400 ATP + 2400 H2O + 2400 CDPglycerol + Diglucosyl 1 2 diacylglycerol -> 2400 AMP + 2400 CMP + 4800 H+ + 2400 Diphosphate + Lipoteichoic acid n24 linked D alanine substituted | cytosol | - | - | -
Lipoteichoic acid synthesis  n24   linked  unsubstituted | 2400 CDPglycerol + Diglucosyl 1 2 diacylglycerol -> 2400 CMP + 2400 H+ + Lipoteichoic acid n24 linked unsubstituted | cytosol | - | - | -
Peptidoglycan subunit synthesis | Undecaprenyl-diphospho-N-acetylmuramoyl-(N-acetylglucosamine)-L-ala-D-glu-meso-2,6-diaminopimeloyl-D-ala-D-ala -> H+ + Undecaprenyl diphosphate + Peptidoglycan subunit of Bacillus subtilis | cytosol | - | - | -
Glycerol teichoic acid  n45   unlinked  unsubstituted | UDP-N-acetyl-D-glucosamine + UDP-N-acetyl-D-mannosamine + 45 CDPglycerol -> 45 CMP + 46 H+ + UDP + UMP + Glycerol teichoic acid n45 unlinked unsubstituted | cytosol | - | - | -
Glycerol teichoic acid  n45   unlinked  D ala substituted | 45 D-Alanine + 45 ATP + 45 H2O + UDP-N-acetyl-D-glucosamine + UDP-N-acetyl-D-mannosamine + 45 CDPglycerol -> 45 AMP + 45 CMP + 91 H+ + 45 Diphosphate + UDP + UMP + Glycerol teichoic acid n45 unlinked D ala substituted | cytosol | - | - | -
Glycerol teichoic acid  n45   unlinked  glucose substituted | H2O + UDP-N-acetyl-D-glucosamine + UDP-N-acetyl-D-mannosamine + 45 UDPglucose + 45 CDPglycerol -> 45 CMP + 91 H+ + 46 UDP + UMP + Glycerol teichoic acid n45 unlinked glucose substituted | cytosol | - | - | -